Pyrimidine synthesis in Citrobacter sp A1
Subsystem of AGORA2 Citrobacter sp A1, a genome-scale metabolic model of Citrobacter sp A1, version 2.01. It holds 23 reactions and 20 genes.

1. Carbamoyl-Phosphate Synthase (Glutamine-Hydrolysing) (CBPS), EC 6.3.5.5
   2 ATP + L-glutamine + H2O + Bicarbonate => 2 ADP + Carbamoyl phosphate + L-glutamate + 2 H+ + phosphate  (cytosol)
   Genes: WYG_RS13205 and WYG_RS13210

2. aspartate carbamoyltransferase (ASPCT), EC 2.1.3.2
   L-aspartate + Carbamoyl phosphate => N-Carbamoyl-L-aspartate + H+ + phosphate  (cytosol)
   Genes: WYG_RS09380 or WYG_RS09375

3. Dihydroorotase (DHORTS), EC 3.5.2.3
   (S)-dihydroorotate + H2O <=> N-Carbamoyl-L-aspartate + H+  (cytosol)
   Genes: WYG_RS20470

4. CTP Synthase (Glutamine) (CTPS2), EC 6.3.4.2
   ATP + L-glutamine + H2O + UTP => ADP + CTP + L-glutamate + 2 H+ + phosphate  (cytosol)
   Genes: WYG_RS19800 or WYG_RS09905

5. dihydoorotic acid dehydrogenase (quinone8) (DHORD2), EC 1.3.5.2
   (S)-dihydroorotate + Ubiquinone-8 => Orotate + Ubiquinol-8  (cytosol)
   Genes: WYG_RS20970

6. Orotidine-5-phosphate pyrophosphate phosphoribosyltransferase (OROTPT), EC 2.4.2.10
   Orotate + 5-Phospho-alpha-D-ribose 1-diphosphate => Orotidine 5-phosphate + Diphosphate  (cytosol)
   Genes: WYG_RS14305

7. Orotidine-5-Phosphate Decarboxylase (OMPDC), EC 4.1.1.23
   H+ + Orotidine 5-phosphate => CO2 + UMP  (cytosol)
   Genes: WYG_RS11500

8. dihydroorotic acid (menaquinone-8) (DHORD5), EC 1.3.5.2
   (S)-dihydroorotate + Menaquinone 8 => Menaquinol 8 + Orotate  (cytosol)
   Genes: WYG_RS20970

9. Uridine Kinase (ATP:Uridine) (URIK1), EC 2.7.1.213, 2.7.1.48
   ATP + Uridine => ADP + H+ + UMP  (cytosol)
   Genes: WYG_RS01700

10. cytidine kinase (dCTP:Cytidine) (URIK10), EC 2.7.1.48
   Cytidine + dCTP => CMP + dCDP + H+  (cytosol)
   Genes: WYG_RS01700

11. cytidine kinase (dUTP:Cytidine) (URIK11), EC 2.7.1.48
   Cytidine + dUTP => CMP + dUDP + H+  (cytosol)
   Genes: WYG_RS01700

12. cytidine kinase (dATP:Cytidine) (URIK12), EC 2.7.1.48
   Cytidine + dATP => CMP + dADP + H+  (cytosol)
   Genes: WYG_RS01700

13. cytidine kinase (dGTP:Cytidine) (URIK13), EC 2.7.1.48
   Cytidine + dGTP => CMP + dGDP + H+  (cytosol)
   Genes: WYG_RS01700

14. cytidine kinase (dTTP:Cytidine) (URIK14), EC 2.7.1.48
   Cytidine + dTTP => CMP + dTDP + H+  (cytosol)
   Genes: WYG_RS01700

15. uridine kinase (GTP:Uridine) (URIK2), EC 2.7.1.48
   GTP + Uridine => GDP + H+ + UMP  (cytosol)
   Genes: WYG_RS01700

16. uridine kinase (ITP:Uridine) (URIK3), EC 2.7.1.48
   ITP(3-) + Uridine => H+ + IDP(3-) + UMP  (cytosol)
   Genes: WYG_RS01700

17. uridine kinase (UTP:Uridine) (URIK4), EC 2.7.1.48
   Uridine + UTP => H+ + UDP + UMP  (cytosol)
   Genes: WYG_RS01700

18. uridine kinase (dCTP:Uridine) (URIK5), EC 2.7.1.48
   dCTP + Uridine => dCDP + H+ + UMP  (cytosol)
   Genes: WYG_RS01700

19. uridine kinase (dUTP:Uridine) (URIK6), EC 2.7.1.48
   dUTP + Uridine => dUDP + H+ + UMP  (cytosol)
   Genes: WYG_RS01700

20. uridine kinase (dATP:Uridine) (URIK7), EC 2.7.1.48
   dATP + Uridine => dADP + H+ + UMP  (cytosol)
   Genes: WYG_RS01700

21. uridine kinase (dGTP:Uridine) (URIK8), EC 2.7.1.48
   dGTP + Uridine => dGDP + H+ + UMP  (cytosol)
   Genes: WYG_RS01700

22. uridine kinase (dTTP:Uridine) (URIK9), EC 2.7.1.48
   dTTP + Uridine => dTDP + H+ + UMP  (cytosol)
   Genes: WYG_RS01700

23. yUMP synthetase (YUMPS), EC 4.2.1.70
   alpha-D-Ribose 5-phosphate + uracil <=> H2O + Pseudouridine 5-phosphate  (cytosol)
   Genes: (WYG_RS19320 and WYG_RS07340) or (WYG_RS11440 and WYG_RS19940 and WYG_RS06765 and WYG_RS02010 and (WYG_RS04790 or WYG_RS13325) and WYG_RS20350)